Fructose and mannose metabolism in Pseudosulfitobacter pseudonitzschiae
Subsystem of KBase model GCF_002222635.1, a genome-scale metabolic model of Pseudosulfitobacter pseudonitzschiae. It holds 6 reactions and 8 genes.
The model file names no subsystems; reactions are grouped by the subsystem or pathway that their identifiers have in BiGG, VMH, KEGG or MetaCyc, so a group may be only a fragment of its pathway.

reaction | equation | compartment | EC | gene rule | PMID
GDP-L-fucose:NADP+ 4-oxidoreductase (3,5-epimerizing) | NADP + GDP-L-fucose ⇌ NADPH + H+ + GDP-4-dehydro-D-rhamnose | cytosol | 1.1.1.271 | SULPSESMR1_RS19170 | -
D-Glucitol:NAD+ 2-oxidoreductase | NAD + Sorbitol ⇌ NADH + H+ + D-Fructose | cytosol | 1.1.1.124, 1.1.1.138, 1.1.1.14 | SULPSESMR1_RS15525 and SULPSESMR1_RS04575 | -
D-Mannitol:NAD+ 2-oxidoreductase | NAD + D-Mannitol ⇌ NADH + H+ + D-Fructose | cytosol | 1.1.1.11, 1.1.1.124, 1.1.1.138 | SULPSESMR1_RS04570 | -
D-Mannose 6-phosphate 1,6-phosphomutase | D-mannose-6-phosphate ⇌ D-Mannose1-phosphate | cytosol | 5.4.2.8 | SULPSESMR1_RS02125 and SULPSESMR1_RS19045 | -
GDP:D-mannose-1-phosphate guanylyltransferase | GDP + D-Mannose1-phosphate ⇌ Phosphate + GDP-mannose | cytosol | 2.7.7.22 | SULPSESMR1_RS19175 | -
GDP-mannose 4,6-hydro-lyase (GDP-4-dehydro-6-deoxy-D-mannose-forming) | GDP-mannose → H2O + GDP-4-dehydro-D-rhamnose | cytosol | 4.2.1.47 | SULPSESMR1_RS19165 | -